Propanoate metabolism in Bacillus thuringiensis serovar chinensis CT-43
Subsystem of Path2Models BMID000000141031, a genome-scale metabolic model of Bacillus thuringiensis serovar chinensis CT-43. It holds 20 reactions and 26 genes.
The model assigns no subsystems; reactions are grouped by the KEGG pathway of their KEGG reaction, so a group may be only a fragment of its pathway. Arrows are two-way because the pipeline did not curate directions.

- methylglyoxal + phosphate <=> glycerone phosphate in the intracellular. glycerone-phosphate phosphate-lyase (methylglyoxal-forming) (EC 4.2.3.3), encoded by CT43_CH1460. KEGG R01016.
- H(+) + malonyl-CoA(5-) + ADP + phosphate <=> acetyl-CoA(4-) + ATP + bicarbonate in the intracellular. Acetyl-CoA:carbon-dioxide ligase (ADP-forming) (EC 6.4.1.2), encoded by CT43_CH2468 or CT43_CH2469 or CT43_CH2983 or CT43_CH4198 or CT43_CH4199 or CT43_CH4620 or CT43_CH4621. KEGG R00742.
- CoA + acetoacetyl-CoA(4-) <=> 2 acetyl-CoA(4-) in the intracellular. Acetyl-CoA:acetyl-CoA C-acetyltransferase (EC 2.3.1.16, 2.3.1.9), encoded by CT43_CH3573 or CT43_CH4029 or CT43_CH5384. KEGG R00238.
- CoA + 3-oxopropanoate + NAD(+) <=> NADH(2-) + CO(2) + acetyl-CoA(4-) in the intracellular. 3-Oxopropanoate:NAD+ oxidoreductase (decarboxylating, CoA-acetylating) (EC 1.2.1.-, 1.2.1.18, 1.2.1.27), encoded by CT43_CH2253. KEGG R00705.
- CO(2) + acetyl-CoA(4-) + NADPH <=> CoA + 3-oxopropanoate + NADP(+) in the intracellular. 3-Oxopropanoate:NADP+ oxidoreductase (decarboxylating, CoA-acetylating) (EC 1.2.1.-, 1.2.1.18), encoded by CT43_CH2253. KEGG R00706.
- 3-oxopropanoate + L-glutamate <=> beta-alanine zwitterion + 2-oxoglutarate in the intracellular. beta-alanine:2-oxoglutarate aminotransferase (EC 2.6.1.19, 2.6.1.55), encoded by CT43_CH0300. KEGG R00908.
- 3-oxopropanoate + L-alanine zwitterion <=> beta-alanine zwitterion + pyruvate in the intracellular. L-Alanine:3-oxopropanoate aminotransferase (EC 2.6.1.18), encoded by CT43_CH0300. KEGG R00907.
- H(+) + malonyl-CoA(5-) + NADPH <=> CoA + 3-oxopropanoate + NADP(+) in the intracellular. 3-oxopropanoate:NADP+ oxidoreductase (CoA-malonylating) (EC 1.2.1.-, 1.2.1.18, 1.2.1.75), encoded by CT43_CH2253. KEGG R00740.
- acetoacetate + acetyl-CoA(4-) <=> acetoacetyl-CoA(4-) + acetate in the intracellular. Acetoacetyl-CoA:acetate CoA-transferase (EC 2.8.3.8), encoded by CT43_CH2212. KEGG R01359.
- CoA + NAD(+) + (S)-methylmalonate semialdehyde <=> NADH(2-) + CO(2) + propionyl-CoA(4-) in the intracellular. (S)-Methylmalonate semialdehyde:NAD+ oxidoreductase (CoA-propanoylating) (EC 1.2.1.27), encoded by CT43_CH2253. KEGG R00935.
- H(+) + NADH(2-) + (R)-methylmalonyl-CoA(5-) <=> CoA + NAD(+) + (S)-methylmalonate semialdehyde in the intracellular. 3-Oxopropanoate:NAD+ oxidoreductase (decarboxylating, CoA-acetylating) (EC 1.2.1.18), encoded by CT43_CH2253. KEGG R03381.
- H(+) + NADH(2-) + 2-oxobutanoate <=> 2-hydroxybutyrate + NAD(+) in the intracellular. 2-Hydroxybutyrate:NAD+ oxidoreductase (EC 1.1.1.27), encoded by CT43_CH1875 or CT43_CH4897 or CT43_CH5058. KEGG R01000.
- CoA + propanoyl phosphate <=> propionyl-CoA(4-) + phosphate in the intracellular. propanoyl-CoA:phosphate propanoyltransferase (EC 2.3.1.8, 2.3.1.n10), encoded by CT43_CH5427. KEGG R00921.
- formate + propionyl-CoA(4-) <=> CoA + 2-oxobutanoate in the intracellular. propanoyl-CoA:formate C-propanoyltransferase (EC 2.3.1.54), encoded by CT43_CH0432. KEGG R06987.
- H(+) + AMP + propionyl-CoA(4-) <=> CoA + propanoyl-AMP(1-) in the intracellular. Propionyladenylate:CoA propionyltransferase (EC 6.2.1.1, 6.2.1.17), encoded by CT43_CH2473 or CT43_CH4667 or CT43_CH4685. KEGG R00926.
- H(+) + ATP + propionate <=> diphosphate(3-) + propanoyl-AMP(1-) in the intracellular. ATP:propanoate adenylyltransferase (EC 2.8.3.1, 6.2.1.1, 6.2.1.17), encoded by CT43_CH2473 or CT43_CH4667 or CT43_CH4685. KEGG R01354.
- (2R,3S)-2-methylcitrate <=> (Z)-but-2-ene-1,2,3-tricarboxylate + H2O in the intracellular. 2-Hydroxybutane-1,2,3-tricarboxylate hydro-lyase (EC 4.2.1.79), encoded by CT43_CH2249. KEGG R04424.
- ATP + propionate <=> propanoyl phosphate + ADP in the intracellular. ATP:propanoate phosphotransferase (EC 2.7.2.1, 2.7.2.15), encoded by CT43_CH4659. KEGG R01353.
- ADP + phosphate + succinyl-CoA(5-) <=> CoA + succinate(2-) + ATP in the intracellular. Succinate:CoA ligase (ADP-forming) (EC 6.2.1.4, 6.2.1.5), encoded by CT43_CH3835 or CT43_CH3836. KEGG R00405.
- H(+) + CoA + succinate(2-) + GTP <=> GDP(2-) + phosphate + succinyl-CoA(5-) in the intracellular. Succinate:CoA ligase (GDP-forming) (EC 6.2.1.4), encoded by CT43_CH3835 or CT43_CH3836. KEGG R00432.